# Ubiquinone and other terpenoid-quinone biosynthesis - Brucella canis SVA13
KEGG pathway bcas00130
Organism: Brucella canis SVA13 (Prokaryotes > Bacteria > Alphaproteobacteria > Brucella)
Derived from the reference map by orthology, which does not show that the pathway is active here.
Class: Metabolism > Metabolism of cofactors and vitamins

Ubiquinone biosynthesis, prokaryotes, chorismate (+ polyprenyl-PP) => ubiquinol (module M00117, partly present):
1. Chorismate <=> 4-Hydroxybenzoate. Reaction R01302. No gene is listed for this step.
2. 4-Hydroxybenzoate + all-trans-Polyprenyl diphosphate => 4-Hydroxy-3-polyprenylbenzoate. all-trans-Polyprenyl diphosphate + 4-Hydroxybenzoate <=> 4-Hydroxy-3-polyprenylbenzoate + Diphosphate (R05000, EC 2.5.1.39). Catalysed by 4-hydroxybenzoate polyprenyltransferase: ubiA (DA85_01985).
3. 4-Hydroxy-3-polyprenylbenzoate => 2-Polyprenylphenol. 2-Polyprenylphenol + CO2 <=> 4-Hydroxy-3-polyprenylbenzoate (R04985, EC 4.1.1.98). Catalysed by 4-hydroxy-3-polyprenylbenzoate decarboxylase: DA85_11900; flavin prenyltransferase: DA85_11905.
4. 2-Polyprenylphenol => 2-Polyprenyl-6-hydroxyphenol. Reaction R08768. No gene is listed for this step.
5. 2-Polyprenyl-6-hydroxyphenol => 2-Polyprenyl-6-methoxyphenol. 2-Polyprenyl-6-hydroxyphenol + S-Adenosyl-L-methionine <=> 2-Polyprenyl-6-methoxyphenol + S-Adenosyl-L-homocysteine (R08769, EC 2.1.1.222). Catalysed by 2-polyprenyl-6-hydroxyphenyl methylase / 3-demethylubiquinone-9 3-methyltransferase: DA85_08995.
6. 2-Polyprenyl-6-methoxyphenol => 2-Methoxy-6-all-trans-polyprenyl-1,4-benzoquinol. 2-Polyprenyl-6-methoxyphenol + Oxygen <=> 2-Methoxy-6-all-trans-polyprenyl-1,4-benzoquinol + H2O (R12658, EC 1.14.13.-). Catalysed by 2-octaprenyl-6-methoxyphenol hydroxylase: DA85_13230, DA85_09115.
7. 2-Methoxy-6-all-trans-polyprenyl-1,4-benzoquinol => 5-Methoxy-2-methyl-3-(all-trans-polyprenyl)benzene-1,4-diol. S-Adenosyl-L-methionine + 2-Methoxy-6-all-trans-polyprenyl-1,4-benzoquinol <=> S-Adenosyl-L-homocysteine + 5-Methoxy-2-methyl-3-(all-trans-polyprenyl)benzene-1,4-diol (R09737, EC 2.1.1.201). Catalysed by demethylmenaquinone methyltransferase / 2-methoxy-6-polyprenyl-1,4-benzoquinol methylase: DA85_15605.
8. 5-Methoxy-2-methyl-3-(all-trans-polyprenyl)benzene-1,4-diol => 3-Demethylubiquinol. Reaction R12067. No gene is listed for this step.
9. 3-Demethylubiquinol => Ubiquinol. S-Adenosyl-L-methionine + 3-Demethylubiquinol <=> S-Adenosyl-L-homocysteine + Ubiquinol (R12657, EC 2.1.1.64). Catalysed by 2-polyprenyl-6-hydroxyphenyl methylase / 3-demethylubiquinone-9 3-methyltransferase: DA85_08995.

Further reactions:
  Demethylmenaquinol => Menaquinol. Demethylmenaquinol + S-Adenosyl-L-methionine <=> Menaquinol + S-Adenosyl-L-homocysteine (R09736, EC 2.1.1.163). Catalysed by demethylmenaquinone methyltransferase / 2-methoxy-6-polyprenyl-1,4-benzoquinol methylase: DA85_15605.
  Phylloquinone => Phylloquinol. Phylloquinone + NADH + H+ <=> Phylloquinol + NAD+ (R03816, EC 1.6.5.2). Catalysed by NAD(P)H dehydrogenase (quinone): DA85_05005.
  Menaquinone => Menaquinol. Menaquinone + H+ + NADH <=> Menaquinol + NAD+ (R02964, EC 1.6.5.2). Catalysed by NAD(P)H dehydrogenase (quinone): DA85_05005.
  2-Polyprenyl-6-methoxyphenol + Oxygen <=> 2-Polyprenyl-6-methoxy-1,4-benzoquinone + H2O (R08773, EC 1.14.13.-). Catalysed by 2-octaprenyl-6-methoxyphenol hydroxylase: DA85_13230, DA85_09115.
  2-Polyprenyl-6-methoxy-1,4-benzoquinone + S-Adenosyl-L-methionine <=> 2-Polyprenyl-3-methyl-6-methoxy-1,4-benzoquinone + S-Adenosyl-L-homocysteine (R08774). Catalysed by demethylmenaquinone methyltransferase / 2-methoxy-6-polyprenyl-1,4-benzoquinol methylase: DA85_15605.
